Transport, periplasmatic in Escherichia coli B str REL606 (part 3 of 6)
Subsystem of AGORA2 Escherichia coli B str REL606, a genome-scale metabolic model of Escherichia coli B str REL606, version 2.01. It holds 1161 reactions.

- cerivastatin-M23 [cytosol] => cerivastatin-M23 [periplasm]. beta-glucuronidase reaction product export cerivastatin-M23, periplasmatic, no gene assigned.
- cerivastatin-M23 [extracellular space] <=> cerivastatin-M23 [periplasm]. cerivastatin-M23 diffusion extracellular to periplasm, no gene assigned.
- cytosine [extracellular space] <=> cytosine [periplasm]. cytosine diffusion extracellular to periplasm, no gene assigned.
- cytosine [periplasm] + H+ [periplasm] => cytosine [cytosol] + H+ [cytosol]. cytosine transport in via proton symport, periplasmatic, no gene assigned.
- Cu2+ [extracellular space] <=> Cu2+ [periplasm]. Cu2+ diffusion extracellular to periplasm, no gene assigned.
- ATP [cytosol] + Cu2+ [periplasm] + H2O [cytosol] => ADP [cytosol] + Cu2+ [cytosol] + H+ [cytosol] + phosphate [cytosol]. Copper transport via ABC system, periplasmatic, no gene assigned.
- ATP [cytosol] + Cu2+ [cytosol] + H2O [cytosol] => ADP [cytosol] + Cu2+ [periplasm] + H+ [cytosol] + phosphate [cytosol]. Copper export via ATPase, periplasmatic, no gene assigned.
- cerivastatin-M1-glucuronide [extracellular space] <=> cerivastatin-M1-glucuronide [periplasm]. cerivastatin-M1-glucuronide diffusion extracellular to periplasm, no gene assigned.
- cerivastatin-M1-glucuronide [periplasm] + H+ [periplasm] => cerivastatin-M1-glucuronide [cytosol] + H+ [cytosol]. Glucuronate transport in via proton symport cerivastatin-M1-glucuronide, periplasmatic, no gene assigned.
- cerivastatin-M23-glucuronide [extracellular space] <=> cerivastatin-M23-glucuronide [periplasm]. cerivastatin-M23-glucuronide diffusion extracellular to periplasm, no gene assigned.
- cerivastatin-M23-glucuronide [periplasm] + H+ [periplasm] => cerivastatin-M23-glucuronide [cytosol] + H+ [cytosol]. Glucuronate transport in via proton symport cerivastatin-M23-glucuronide, periplasmatic, no gene assigned.
- Cyanate [extracellular space] <=> Cyanate [periplasm]. Cyanate diffusion extracellular to periplasm, no gene assigned.
- Cyanate [periplasm] + H+ [periplasm] => Cyanate [cytosol] + H+ [cytosol]. Cyanate transport via proton symport, periplasmatic, no gene assigned.
- Cytidine [extracellular space] <=> Cytidine [periplasm]. Cytidine diffusion extracellular to periplasm, no gene assigned.
- Cytidine [periplasm] + H+ [periplasm] => Cytidine [cytosol] + H+ [cytosol]. cytidine transport in via proton symport, periplasmatic, no gene assigned.
- Cytidine [periplasm] + Sodium [periplasm] => Cytidine [cytosol] + Sodium [cytosol]. Cytidine Transport in via Sodium Symport, periplasmatic, no gene assigned.
- Clonazepam [extracellular space] <=> Clonazepam [periplasm]. Clonazepam diffusion extracellular to periplasm, no gene assigned.
- Deaminated Amiodarone Glucuronide (M14) [extracellular space] <=> Deaminated Amiodarone Glucuronide (M14) [periplasm]. Deaminated Amiodarone Glucuronide (M14) diffusion extracellular to periplasm, no gene assigned.
- Deaminated Amiodarone Glucuronide (M14) [periplasm] + H+ [periplasm] => Deaminated Amiodarone Glucuronide (M14) [cytosol] + H+ [cytosol]. Glucuronate transport in via proton symport Deaminated Amiodarone Glucuronide (M14), periplasmatic, no gene assigned.
- Deaminated Amiodarone (M5) [cytosol] => Deaminated Amiodarone (M5) [periplasm]. beta-glucuronidase reaction product export Deaminated Amiodarone (M5), periplasmatic, no gene assigned.
- Deaminated Amiodarone (M5) [extracellular space] <=> Deaminated Amiodarone (M5) [periplasm]. Deaminated Amiodarone (M5) diffusion extracellular to periplasm, no gene assigned.
- 2-deoxyadenosine [extracellular space] <=> 2-deoxyadenosine [periplasm]. 2-deoxyadenosine diffusion extracellular to periplasm, no gene assigned.
- 2-deoxyadenosine [periplasm] + H+ [periplasm] <=> 2-deoxyadenosine [cytosol] + H+ [cytosol]. deoxyadenosine transport in via proton symport reversible, periplasmatic, no gene assigned.
- Diclofenac Acyl Glucuronide [extracellular space] <=> Diclofenac Acyl Glucuronide [periplasm]. Diclofenac Acyl Glucuronide diffusion extracellular to periplasm, no gene assigned.
- Diclofenac Acyl Glucuronide [periplasm] + H+ [periplasm] => Diclofenac Acyl Glucuronide [cytosol] + H+ [cytosol]. Glucuronate transport in via proton symport Diclofenac Acyl Glucuronide, periplasmatic, no gene assigned.
- Diclofenac [cytosol] => Diclofenac [periplasm]. beta-glucuronidase reaction product export Diclofenac, periplasmatic, no gene assigned.
- Diclofenac [extracellular space] <=> Diclofenac [periplasm]. Diclofenac diffusion extracellular to periplasm, no gene assigned.
- deoxycholic acid [extracellular space] <=> deoxycholic acid [periplasm]. deoxycholic acid diffusion extracellular to periplasm, no gene assigned.
- Deoxycytidine [extracellular space] <=> Deoxycytidine [periplasm]. Deoxycytidine diffusion extracellular to periplasm, no gene assigned.
- Deoxycytidine [periplasm] + H+ [periplasm] <=> Deoxycytidine [cytosol] + H+ [cytosol]. deoxycytidine transport in via proton symport reversible, periplasmatic, no gene assigned.
- Di-N-Desethylamiodarone Glucuronide Conjugate (DDEA_Glc) [extracellular space] <=> Di-N-Desethylamiodarone Glucuronide Conjugate (DDEA_Glc) [periplasm]. Di-N-Desethylamiodarone Glucuronide Conjugate (DDEA_Glc)  diffusion extracellular to periplasm, no gene assigned.
- Di-N-Desethylamiodarone Glucuronide Conjugate (DDEA_Glc) [periplasm] + H+ [periplasm] => Di-N-Desethylamiodarone Glucuronide Conjugate (DDEA_Glc) [cytosol] + H+ [cytosol]. Glucuronate transport in via proton symport Di-N-Desethylamiodarone Glucuronide Conjugate (DDEA_Glc), periplasmatic, no gene assigned.
- Di-N-Desethylamiodarone (DDEA) [cytosol] => Di-N-Desethylamiodarone (DDEA) [periplasm]. beta-glucuronidase reaction product export Di-N-Desethylamiodarone (DDEA), periplasmatic, no gene assigned.
- Di-N-Desethylamiodarone (DDEA) [extracellular space] <=> Di-N-Desethylamiodarone (DDEA) [periplasm]. Di-N-Desethylamiodarone (DDEA)  diffusion extracellular to periplasm, no gene assigned.
- Desmethylastemozole Glucuronide [extracellular space] <=> Desmethylastemozole Glucuronide [periplasm]. Desmethylastemozole Glucuronide diffusion extracellular to periplasm, no gene assigned.
- Desmethylastemozole Glucuronide [periplasm] + H+ [periplasm] => Desmethylastemozole Glucuronide [cytosol] + H+ [cytosol]. Glucuronate transport in via proton symport Desmethylastemozole Glucuronide, periplasmatic, no gene assigned.
- Desmethylastemizole [cytosol] => Desmethylastemizole [periplasm]. beta-glucuronidase reaction product export Desmethylastemizole, periplasmatic, no gene assigned.
- Desmethylastemizole [extracellular space] <=> Desmethylastemizole [periplasm]. Desmethylastemizole diffusion extracellular to periplasm, no gene assigned.
- Gemcitabine [extracellular space] <=> Gemcitabine [periplasm]. Gemcitabine diffusion extracellular to periplasm, no gene assigned.
- Gemcitabine + H2O + H+ => 2,2-Difluorodeoxyuridine + Ammonium in the periplasm. Cytidine Deaminase (Gemcitabine), periplasmatic, no gene assigned.
- 2,2-Difluorodeoxyuridine [extracellular space] <=> 2,2-Difluorodeoxyuridine [periplasm]. 2,2-Difluorodeoxyuridine diffusion extracellular to periplasm, no gene assigned.
- glycochenodeoxycholate [extracellular space] <=> glycochenodeoxycholate [periplasm]. glycochenodeoxycholate diffusion extracellular to periplasm, no gene assigned.
- Deoxyguanosine [extracellular space] <=> Deoxyguanosine [periplasm]. Deoxyguanosine diffusion extracellular to periplasm, no gene assigned.
- Deoxyguanosine [periplasm] + H+ [periplasm] => Deoxyguanosine [cytosol] + H+ [cytosol]. deoxyguanosine transport in via proton symport, periplasmatic, no gene assigned.
- 2,3-dihydroxicinnamic acid [extracellular space] <=> 2,3-dihydroxicinnamic acid [periplasm]. 2,3-dihydroxicinnamic acid diffusion extracellular to periplasm, no gene assigned.
- 2,3-dihydroxicinnamic acid [periplasm] + H+ [periplasm] <=> 2,3-dihydroxicinnamic acid [cytosol] + H+ [cytosol]. 2,3-dihydroxicinnamic acid transport in via proton symport reversible, periplasmatic, no gene assigned.
- 3-(2,3-Dihydroxyphenyl)propanoate [extracellular space] <=> 3-(2,3-Dihydroxyphenyl)propanoate [periplasm]. 3-(2,3-Dihydroxyphenyl)propanoate diffusion extracellular to periplasm, no gene assigned.
- 3-(2,3-Dihydroxyphenyl)propanoate [periplasm] + H+ [periplasm] <=> 3-(2,3-Dihydroxyphenyl)propanoate [cytosol] + H+ [cytosol]. 3-(2,3-Dihydroxyphenyl)propanoate transport in via proton symport reversible, periplasmatic, no gene assigned.
- Digoxin 16-Glucuronide [extracellular space] <=> Digoxin 16-Glucuronide [periplasm]. Digoxin 16-Glucuronide diffusion extracellular to periplasm, no gene assigned.
- Digoxin 16-Glucuronide [periplasm] + H+ [periplasm] => Digoxin 16-Glucuronide [cytosol] + H+ [cytosol]. Glucuronate transport in via proton symport Digoxin 16-Glucuronide, periplasmatic, no gene assigned.
- Digoxin [cytosol] => Digoxin [periplasm]. beta-glucuronidase reaction product export Digoxin, periplasmatic, no gene assigned.
- Digoxin [extracellular space] <=> Digoxin [periplasm]. Digoxin diffusion extracellular to periplasm, no gene assigned.
- Deoxyinosine [extracellular space] <=> Deoxyinosine [periplasm]. Deoxyinosine diffusion extracellular to periplasm, no gene assigned.
- Deoxyinosine [periplasm] + H+ [periplasm] => Deoxyinosine [cytosol] + H+ [cytosol]. deoxyinosine transport in via proton symport, periplasmatic, no gene assigned.
- Deleobuvir Glucuronide [extracellular space] <=> Deleobuvir Glucuronide [periplasm]. Deleobuvir Glucuronide diffusion extracellular to periplasm, no gene assigned.
- Deleobuvir Glucuronide [periplasm] + H+ [periplasm] => Deleobuvir Glucuronide [cytosol] + H+ [cytosol]. Glucuronate transport in via proton symport Deleobuvir Glucuronide, periplasmatic, no gene assigned.
- Deleobuvir [cytosol] => Deleobuvir [periplasm]. beta-glucuronidase reaction product export Deleobuvir, periplasmatic, no gene assigned.
- Deleobuvir [extracellular space] <=> Deleobuvir [periplasm]. Deleobuvir diffusion extracellular to periplasm, no gene assigned.
- Dimethylamine [extracellular space] <=> Dimethylamine [periplasm]. Dimethylamine diffusion extracellular to periplasm, no gene assigned.
- Dimethylamine [periplasm] + H+ [periplasm] <=> Dimethylamine [cytosol] + H+ [cytosol]. Dimethylamine transport via proton symport, reversible, periplasmatic, no gene assigned.
- Dimethyl sulfoxide [extracellular space] <=> Dimethyl sulfoxide [periplasm]. Dimethyl sulfoxide diffusion extracellular to periplasm, no gene assigned.
- Dimethyl sulfide [extracellular space] <=> Dimethyl sulfide [periplasm]. Dimethyl sulfide diffusion extracellular to periplasm, no gene assigned.
- 5-O-Desmethyl Donepezil [cytosol] => 5-O-Desmethyl Donepezil [periplasm]. beta-glucuronidase reaction product export 5-O-Desmethyl Donepezil, periplasmatic, no gene assigned.
- 5-O-Desmethyl Donepezil [extracellular space] <=> 5-O-Desmethyl Donepezil [periplasm]. 5-O-Desmethyl Donepezil diffusion extracellular to periplasm, no gene assigned.
- 6-O-Desmethyldonepezil [cytosol] => 6-O-Desmethyldonepezil [periplasm]. beta-glucuronidase reaction product export 6-O-Desmethyldonepezil, periplasmatic, no gene assigned.
- 6-O-Desmethyldonepezil [extracellular space] <=> 6-O-Desmethyldonepezil [periplasm]. 6-O-Desmethyldonepezil diffusion extracellular to periplasm, no gene assigned.
- Donepezil Metabolite M11 [extracellular space] <=> Donepezil Metabolite M11 [periplasm]. Donepezil Metabolite M11 diffusion extracellular to periplasm, no gene assigned.
- Donepezil Metabolite M11 [periplasm] + H+ [periplasm] => Donepezil Metabolite M11 [cytosol] + H+ [cytosol]. Glucuronate transport in via proton symport Donepezil Metabolite M11, periplasmatic, no gene assigned.
- Donepezil Metabolite M12 [extracellular space] <=> Donepezil Metabolite M12 [periplasm]. Donepezil Metabolite M12 diffusion extracellular to periplasm, no gene assigned.
- Donepezil Metabolite M12 [periplasm] + H+ [periplasm] => Donepezil Metabolite M12 [cytosol] + H+ [cytosol]. Glucuronate transport in via proton symport Donepezil Metabolite M12, periplasmatic, no gene assigned.
- Donepezil Metabolite M13 [extracellular space] <=> Donepezil Metabolite M13 [periplasm]. Donepezil Metabolite M13 diffusion extracellular to periplasm, no gene assigned.
- Donepezil Metabolite M13 [periplasm] + H+ [periplasm] => Donepezil Metabolite M13 [cytosol] + H+ [cytosol]. Glucuronate transport in via proton symport Donepezil Metabolite M13, periplasmatic, no gene assigned.
- Donepezil Metabolite M14 [extracellular space] <=> Donepezil Metabolite M14 [periplasm]. Donepezil Metabolite M14 diffusion extracellular to periplasm, no gene assigned.
- Donepezil Metabolite M14 [periplasm] + H+ [periplasm] => Donepezil Metabolite M14 [cytosol] + H+ [cytosol]. Glucuronate transport in via proton symport Donepezil Metabolite M14, periplasmatic, no gene assigned.
- Donepezil Metabolite M9 [cytosol] => Donepezil Metabolite M9 [periplasm]. beta-glucuronidase reaction product export Donepezil Metabolite M9, periplasmatic, no gene assigned.
- Donepezil Metabolite M9 [extracellular space] <=> Donepezil Metabolite M9 [periplasm]. Donepezil Metabolite M9 diffusion extracellular to periplasm, no gene assigned.
- Etravarine Dihydroxylated Glucuronide [extracellular space] <=> Etravarine Dihydroxylated Glucuronide [periplasm]. Etravarine Dihydroxylated Glucuronide diffusion extracellular to periplasm, no gene assigned.
- Etravarine Dihydroxylated Glucuronide [periplasm] + H+ [periplasm] => Etravarine Dihydroxylated Glucuronide [cytosol] + H+ [cytosol]. Glucuronate transport in via proton symport Etravarine Dihydroxylated Glucuronide, periplasmatic, no gene assigned.
- Etravarine Dihydroxylated (M4, M5, M6) [cytosol] => Etravarine Dihydroxylated (M4, M5, M6) [periplasm]. beta-glucuronidase reaction product export Etravarine Dihydroxylated (M4  M5  M6), periplasmatic, no gene assigned.
- Etravarine Dihydroxylated (M4, M5, M6) [extracellular space] <=> Etravarine Dihydroxylated (M4, M5, M6) [periplasm]. Etravarine Dihydroxylated (M4, M5, M6) diffusion extracellular to periplasm, no gene assigned.
- Dihydroxyvoriconazole Glucuronide [extracellular space] <=> Dihydroxyvoriconazole Glucuronide [periplasm]. Dihydroxyvoriconazole Glucuronide diffusion extracellular to periplasm, no gene assigned.
- Dihydroxyvoriconazole Glucuronide [periplasm] + H+ [periplasm] => Dihydroxyvoriconazole Glucuronide [cytosol] + H+ [cytosol]. Glucuronate transport in via proton symport Dihydroxyvoriconazole Glucuronide, periplasmatic, no gene assigned.
- Dihydroxyvoriconazole [cytosol] => Dihydroxyvoriconazole [periplasm]. beta-glucuronidase reaction product export Dihydroxyvoriconazole, periplasmatic, no gene assigned.
- Dihydroxyvoriconazole [extracellular space] <=> Dihydroxyvoriconazole [periplasm]. Dihydroxyvoriconazole diffusion extracellular to periplasm, no gene assigned.
- 2-deoxy-D-ribose [extracellular space] <=> 2-deoxy-D-ribose [periplasm]. 2-deoxy-D-ribose diffusion extracellular to periplasm, no gene assigned.
- ATP [cytosol] + 2-deoxy-D-ribose [periplasm] + H2O [cytosol] => ADP [cytosol] + 2-deoxy-D-ribose [cytosol] + H+ [cytosol] + phosphate [cytosol]. Deoxyribose transport via ABC system, periplasmatic, no gene assigned.
- Deoxyuridine [extracellular space] <=> Deoxyuridine [periplasm]. Deoxyuridine diffusion extracellular to periplasm, no gene assigned.
- Deoxyuridine [periplasm] + H+ [periplasm] => Deoxyuridine [cytosol] + H+ [cytosol]. deoxyuridine transport in via proton symport, periplasmatic, no gene assigned.
- Dextrorphan O-Glucuronide [extracellular space] <=> Dextrorphan O-Glucuronide [periplasm]. Dextrorphan O-Glucuronide diffusion extracellular to periplasm, no gene assigned.
- Dextrorphan O-Glucuronide [periplasm] + H+ [periplasm] => Dextrorphan O-Glucuronide [cytosol] + H+ [cytosol]. Glucuronate transport in via proton symport Dextrorphan O-Glucuronide, periplasmatic, no gene assigned.
- Dextrorphan [cytosol] => Dextrorphan [periplasm]. beta-glucuronidase reaction product export Dextrorphan, periplasmatic, no gene assigned.
- Dextrorphan [extracellular space] <=> Dextrorphan [periplasm]. Dextrorphan diffusion extracellular to periplasm, no gene assigned.
- Efavirenz Glucuronide [extracellular space] <=> Efavirenz Glucuronide [periplasm]. Efavirenz Glucuronide diffusion extracellular to periplasm, no gene assigned.
- Efavirenz Glucuronide [periplasm] + H+ [periplasm] => Efavirenz Glucuronide [cytosol] + H+ [cytosol]. Glucuronate transport in via proton symport Efavirenz Glucuronide, periplasmatic, no gene assigned.
- Efavirenz [cytosol] => Efavirenz [periplasm]. beta-glucuronidase reaction product export Efavirenz, periplasmatic, no gene assigned.
- Efavirenz [extracellular space] <=> Efavirenz [periplasm]. Efavirenz diffusion extracellular to periplasm, no gene assigned.
- Eltrombopag Glucuronide (M2) [extracellular space] <=> Eltrombopag Glucuronide (M2) [periplasm]. Eltrombopag Glucuronide (M2) diffusion extracellular to periplasm, no gene assigned.
- Eltrombopag Glucuronide (M2) [periplasm] + H+ [periplasm] => Eltrombopag Glucuronide (M2) [cytosol] + H+ [cytosol]. Glucuronate transport in via proton symport Eltrombopag Glucuronide (M2), periplasmatic, no gene assigned.
- Eltrombopag M3 (Glucuronide Conjugate) [extracellular space] <=> Eltrombopag M3 (Glucuronide Conjugate) [periplasm]. Eltrombopag M3 (Glucuronide Conjugate) diffusion extracellular to periplasm, no gene assigned.
- Eltrombopag M3 (Glucuronide Conjugate) [periplasm] + H+ [periplasm] => Eltrombopag M3 (Glucuronide Conjugate) [cytosol] + H+ [cytosol]. Glucuronate transport in via proton symport Eltrombopag M3 (Glucuronide Conjugate), periplasmatic, no gene assigned.
- Eltrombopag M4 (Glucuronide Conjugate) [extracellular space] <=> Eltrombopag M4 (Glucuronide Conjugate) [periplasm]. Eltrombopag M4 (Glucuronide Conjugate) diffusion extracellular to periplasm, no gene assigned.
- Eltrombopag M4 (Glucuronide Conjugate) [periplasm] + H+ [periplasm] => Eltrombopag M4 (Glucuronide Conjugate) [cytosol] + H+ [cytosol]. Glucuronate transport in via proton symport Eltrombopag M4 (Glucuronide Conjugate), periplasmatic, no gene assigned.
- Eltrombopag [cytosol] => Eltrombopag [periplasm]. beta-glucuronidase reaction product export Eltrombopag, periplasmatic, no gene assigned.
- Eltrombopag [extracellular space] <=> Eltrombopag [periplasm]. Eltrombopag diffusion extracellular to periplasm, no gene assigned.
- 17beta-estradiol 3-glucosiduronic acid [extracellular space] <=> 17beta-estradiol 3-glucosiduronic acid [periplasm]. 17beta-estradiol 3-glucosiduronic acid diffusion extracellular to periplasm, no gene assigned.
- 17beta-estradiol 3-glucosiduronic acid [periplasm] + H+ [periplasm] => 17beta-estradiol 3-glucosiduronic acid [cytosol] + H+ [cytosol]. Glucuronate transport in via proton symport estradiol-17-glucuronide, periplasmatic, no gene assigned.
- Estradiol c [cytosol] => Estradiol c [periplasm]. beta-glucuronidase reaction product export estradiol, periplasmatic, no gene assigned.
- Estradiol c [extracellular space] <=> Estradiol c [periplasm]. estradiol diffusion extracellular to periplasm, no gene assigned.
- 16-Glucuronide-estriol [extracellular space] <=> 16-Glucuronide-estriol [periplasm]. 16-Glucuronide-estriol diffusion extracellular to periplasm, no gene assigned.
- 16-Glucuronide-estriol [periplasm] + H+ [periplasm] => 16-Glucuronide-estriol [cytosol] + H+ [cytosol]. Glucuronate transport in via proton symport estriol-16-glucuronide, periplasmatic, no gene assigned.
- Estriol c [cytosol] => Estriol c [periplasm]. beta-glucuronidase reaction product export estriol, periplasmatic, no gene assigned.
- Estriol c [extracellular space] <=> Estriol c [periplasm]. estriol diffusion extracellular to periplasm, no gene assigned.
- estrone 3-glucosiduronic acid [extracellular space] <=> estrone 3-glucosiduronic acid [periplasm]. estrone 3-glucosiduronic acid diffusion extracellular to periplasm, no gene assigned.
- estrone 3-glucosiduronic acid [periplasm] + H+ [periplasm] => estrone 3-glucosiduronic acid [cytosol] + H+ [cytosol]. Glucuronate transport in via proton symport Estrone-3-glucuronide, periplasmatic, no gene assigned.
- Estrone cytosol [extracellular space] <=> Estrone cytosol [periplasm]. estrone diffusion extracellular to periplasm, no gene assigned.
- Estrone cytosol [cytosol] => Estrone cytosol [periplasm]. beta-glucuronidase reaction product export estrone, periplasmatic, no gene assigned.
- Ethanolamine [extracellular space] <=> Ethanolamine [periplasm]. etha[c] diffusion extracellular to periplasm, no gene assigned.
- Ethanolamine [periplasm] + H+ [periplasm] => Ethanolamine [cytosol] + H+ [cytosol]. Ethanolamine transport in via proton symport, periplasmatic, no gene assigned.
- ethanesulfonate [extracellular space] <=> ethanesulfonate [periplasm]. ethanesulfonate diffusion extracellular to periplasm, no gene assigned.
- ATP [cytosol] + ethanesulfonate [periplasm] + H2O [cytosol] => ADP [cytosol] + ethanesulfonate [cytosol] + H+ [cytosol] + phosphate [cytosol]. ethanesulfonate transport via ABC system, periplasmatic, no gene assigned.
- Ethanol [extracellular space] <=> Ethanol [periplasm]. ethanol diffusion extracellular to periplasm, no gene assigned.
- Ethanol [periplasm] + H+ [periplasm] <=> Ethanol [cytosol] + H+ [cytosol]. ethanol reversible transport via proton symport, periplasmatic, no gene assigned.
- Ezetimibe Glucuronide [extracellular space] <=> Ezetimibe Glucuronide [periplasm]. Ezetimibe Glucuronide diffusion extracellular to periplasm, no gene assigned.
- Ezetimibe Glucuronide [periplasm] + H+ [periplasm] => Ezetimibe Glucuronide [cytosol] + H+ [cytosol]. Glucuronate transport in via proton symport Ezetimibe Glucuronide, periplasmatic, no gene assigned.
- Ezetimibe [cytosol] => Ezetimibe [periplasm]. beta-glucuronidase reaction product export Ezetimibe, periplasmatic, no gene assigned.
- Ezetimibe [extracellular space] <=> Ezetimibe [periplasm]. Ezetimibe diffusion extracellular to periplasm, no gene assigned.
- formaldehyde [extracellular space] <=> formaldehyde [periplasm]. formaldehyde diffusion extracellular to periplasm, no gene assigned.
- formaldehyde [periplasm] <=> formaldehyde [cytosol]. Free Diffusion, periplasmatic, no gene assigned.
- 5-Fluorocytosine [extracellular space] <=> 5-Fluorocytosine [periplasm]. 5-Fluorocytosine diffusion extracellular to periplasm, no gene assigned.
- 5-Fluorocytosine [periplasm] <=> 5-Fluorocytosine [cytosol]. 5-fluorocytosine transport via Faciliated Diffusion, periplasmatic, no gene assigned.
- Fe2+ [extracellular space] <=> Fe2+ [periplasm]. Fe2+ diffusion extracellular to periplasm, no gene assigned.
- ATP [cytosol] + Fe2+ [periplasm] + H2O [cytosol] => ADP [cytosol] + Fe2+ [cytosol] + H+ [cytosol] + phosphate [cytosol]. iron (II) transport via ABC system, periplasmatic, no gene assigned.
- Fe3+ [extracellular space] <=> Fe3+ [periplasm]. Fe3+ diffusion extracellular to periplasm, no gene assigned.
- ATP [cytosol] + Fe3+ [periplasm] + H2O [cytosol] => ADP [cytosol] + Fe3+ [cytosol] + H+ [cytosol] + phosphate [cytosol]. iron (III) transport via ABC system, periplasmatic (EC 3.6.3.30), no gene assigned.
- Fe3+ [periplasm] => Fe3+ [cytosol]. iron III transport, periplasmatic, no gene assigned.
- Ferrichrome [extracellular space] <=> Ferrichrome [periplasm]. Ferrichrome diffusion extracellular to periplasm, no gene assigned.
- ATP [cytosol] + Ferrichrome [periplasm] + H2O [cytosol] => ADP [cytosol] + Ferrichrome [cytosol] + H+ [cytosol] + phosphate [cytosol]. Ferrichrome transport via ABC module, periplasmatic (EC 3.6.3.34), no gene assigned.
- Folate [cytosol] => Folate [periplasm]. Folate secretion, periplasmatic, no gene assigned.
- Folate [extracellular space] <=> Folate [periplasm]. Folate diffusion extracellular to periplasm, no gene assigned.
- Formate [extracellular space] <=> Formate [periplasm]. Formate diffusion extracellular to periplasm, no gene assigned.
- Formate [periplasm] + H+ [periplasm] <=> Formate [cytosol] + H+ [cytosol]. formate transport in via proton symport, periplasmatic, no gene assigned.
- D-Fructuronate [extracellular space] <=> D-Fructuronate [periplasm]. D-Fructuronate diffusion extracellular to periplasm, no gene assigned.
- D-Fructuronate [periplasm] + H+ [periplasm] <=> D-Fructuronate [cytosol] + H+ [cytosol]. D-fructuronate transport via proton symport, reversible, periplasmatic, no gene assigned.
- D-Fructose [extracellular space] <=> D-Fructose [periplasm]. D-Fructose diffusion extracellular to periplasm, no gene assigned.
- D-Fructose [periplasm] + Phosphoenolpyruvate [cytosol] => D-Fructose 1-phosphate [cytosol] + Pyruvate [cytosol]. D-fructose transport via PEP:Pyr PTS, periplasmatic, no gene assigned.
- L-Fucose 1-phosphate [extracellular space] <=> L-Fucose 1-phosphate [periplasm]. L-Fucose 1-phosphate diffusion extracellular to periplasm, no gene assigned.
- L-Fucose 1-phosphate [periplasm] + 2 phosphate [cytosol] <=> L-Fucose 1-phosphate [cytosol] + 2 phosphate [periplasm]. Fucose 1-phosphate transport via phosphate antiport, periplasmatic, no gene assigned.
- Fumarate [extracellular space] <=> Fumarate [periplasm]. Fumarate diffusion extracellular to periplasm, no gene assigned.
- Fumarate [periplasm] + 2 H+ [periplasm] => Fumarate [cytosol] + 2 H+ [cytosol]. Fumarate transport via proton symport (2 H), periplasmatic, no gene assigned.
- Fumarate [cytosol] <=> Fumarate [periplasm]. Fumarate transport via diffusion, periplasmatic, no gene assigned.
- Fumarate [periplasm] + H+ [periplasm] => Fumarate [cytosol] + H+ [cytosol]. fumarate irreversible transport via symport, periplasmatic, no gene assigned.
- fluvstatin-glucuronide [extracellular space] <=> fluvstatin-glucuronide [periplasm]. fluvstatin-glucuronide diffusion extracellular to periplasm, no gene assigned.
- fluvstatin-glucuronide [periplasm] + H+ [periplasm] => fluvstatin-glucuronide [cytosol] + H+ [cytosol]. Glucuronate transport in via proton symport fluvstatin-glucuronide, periplasmatic, no gene assigned.
- des-isopropyl-dihydro-fluvastatin-tetranor-glucuronide [extracellular space] <=> des-isopropyl-dihydro-fluvastatin-tetranor-glucuronide [periplasm]. des-isopropyl-dihydro-fluvastatin-tetranor-glucuronide diffusion extracellular to periplasm, no gene assigned.
- des-isopropyl-dihydro-fluvastatin-tetranor-glucuronide [periplasm] + H+ [periplasm] => des-isopropyl-dihydro-fluvastatin-tetranor-glucuronide [cytosol] + H+ [cytosol]. Glucuronate transport in via proton symport des-isopropyl-dihydro-fluvastatin-tetranor-glucuronide, periplasmatic, no gene assigned.
- des-isopropyl-dihydro-fluvastatin-tetranor [cytosol] => des-isopropyl-dihydro-fluvastatin-tetranor [periplasm]. beta-glucuronidase reaction product export des-isopropyl-dihydro-fluvastatin-tetranor, periplasmatic, no gene assigned.
- des-isopropyl-dihydro-fluvastatin-tetranor [extracellular space] <=> des-isopropyl-dihydro-fluvastatin-tetranor [periplasm]. des-isopropyl-dihydro-fluvastatin-tetranor diffusion extracellular to periplasm, no gene assigned.
- fluvastatin [cytosol] => fluvastatin [periplasm]. beta-glucuronidase reaction product export fluvastatin, periplasmatic, no gene assigned.
- fluvastatin [extracellular space] <=> fluvastatin [periplasm]. fluvastatin diffusion extracellular to periplasm, no gene assigned.
- D-Glucose 6-phosphate [extracellular space] <=> D-Glucose 6-phosphate [periplasm]. D-Glucose 6-phosphate diffusion extracellular to periplasm, no gene assigned.
- D-Glucose 6-phosphate [periplasm] + 2 phosphate [cytosol] => D-Glucose 6-phosphate [cytosol] + 2 phosphate [periplasm]. Glucose-6-phosphate transport via phosphate antiport, periplasmatic, no gene assigned.
- D-Galactonate [extracellular space] <=> D-Galactonate [periplasm]. D-Galactonate diffusion extracellular to periplasm, no gene assigned.
- D-Galactonate [periplasm] + H+ [periplasm] <=> D-Galactonate [cytosol] + H+ [cytosol]. D-galactonate transport via proton symport, reversible, periplasmatic, no gene assigned.
- D-Galactarate [extracellular space] <=> D-Galactarate [periplasm]. D-Galactarate diffusion extracellular to periplasm, no gene assigned.
- D-Galactarate [periplasm] + H+ [periplasm] <=> D-Galactarate [cytosol] + H+ [cytosol]. galactarate transport in via proton symport, periplasmatic, no gene assigned.
- galactitol [extracellular space] <=> galactitol [periplasm]. galactitol diffusion extracellular to periplasm, no gene assigned.
- galactitol [periplasm] + Phosphoenolpyruvate [cytosol] => Galactitol 1-phosphate [cytosol] + Pyruvate [cytosol]. Galactitol transport via PEP:Pyr PTS, periplasmatic, no gene assigned.
- D-Galacturonate [cytosol] + H+ [cytosol] <=> D-Galacturonate [periplasm] + H+ [periplasm]. galacturonate transport in via proton symport, periplasmatic, no gene assigned.
- D-Galacturonate [extracellular space] <=> D-Galacturonate [periplasm]. D-Galacturonate diffusion extracellular to periplasm, no gene assigned.
- D-Galactose [extracellular space] <=> D-Galactose [periplasm]. D-Galactose diffusion extracellular to periplasm, no gene assigned.
- ATP [cytosol] + D-Galactose [periplasm] + H2O [cytosol] => ADP [cytosol] + D-Galactose [cytosol] + H+ [cytosol] + phosphate [cytosol]. D-galactose transport via ABC system, periplasmatic (EC 3.6.3.17), no gene assigned.
- D-Galactose [periplasm] <=> D-Galactose [cytosol]. Galactose Transport (Uniport), periplasmatic, no gene assigned.
- D-Galactose [periplasm] + 2 H+ [periplasm] => D-Galactose [cytosol] + 2 H+ [cytosol]. D-Galactose Transport via Proton Symport, periplasmatic, no gene assigned.
- D-Glucosamine [extracellular space] <=> D-Glucosamine [periplasm]. D-Glucosamine diffusion extracellular to periplasm, no gene assigned.
- D-Glucosamine [periplasm] + Phosphoenolpyruvate [cytosol] => D-Glucosamine 6-phosphate [cytosol] + Pyruvate [cytosol]. D-glucosamine transport via PEP:Pyr PTS, periplasmatic, no gene assigned.
- glycocholate [extracellular space] <=> glycocholate [periplasm]. Glycocholate diffusion extracellular to periplasm, no gene assigned.
- glucuronide-conjugate of 3-methoxy-acetaminophen [extracellular space] <=> glucuronide-conjugate of 3-methoxy-acetaminophen [periplasm]. glucuronide-conjugate of 3-methoxy-acetaminophen diffusion extracellular to periplasm, no gene assigned.
- glucuronide-conjugate of 3-methoxy-acetaminophen [periplasm] + H+ [periplasm] => glucuronide-conjugate of 3-methoxy-acetaminophen [cytosol] + H+ [cytosol]. Glucuronate transport in via proton symport glucuronide-conjugate of 3-methoxy-acetaminophen, periplasmatic, no gene assigned.
- D-gluconate [extracellular space] <=> D-gluconate [periplasm]. D-gluconate diffusion extracellular to periplasm, no gene assigned.
- D-gluconate [periplasm] + H+ [periplasm] <=> D-gluconate [cytosol] + H+ [cytosol]. D-gluconate transport via proton symport, reversible, periplasmatic, no gene assigned.
- D-glucarate(2-) [extracellular space] <=> D-glucarate(2-) [periplasm]. D-glucarate(2-) diffusion extracellular to periplasm, no gene assigned.
- D-glucarate(2-) [periplasm] + H+ [periplasm] <=> D-glucarate(2-) [cytosol] + H+ [cytosol]. glucarate transport in via proton symport, periplasmatic, no gene assigned.
- D-glucuronate [extracellular space] <=> D-glucuronate [periplasm]. D-glucuronate diffusion extracellular to periplasm, no gene assigned.
- D-glucuronate [periplasm] + H+ [periplasm] <=> D-glucuronate [cytosol] + H+ [cytosol]. glucuronate transport in via proton symport, periplasmatic, no gene assigned.
- D-glucose [extracellular space] <=> D-glucose [periplasm]. D-glucose diffusion extracellular to periplasm, no gene assigned.
- ATP [cytosol] + D-glucose [periplasm] + H2O [cytosol] => ADP [cytosol] + D-glucose [cytosol] + H+ [cytosol] + phosphate [cytosol]. D-glucose transport via ABC system, periplasmatic (EC 3.6.3.17), no gene assigned.
- D-glucose [periplasm] + Phosphoenolpyruvate [cytosol] => D-Glucose 6-phosphate [cytosol] + Pyruvate [cytosol]. D-glucose transport via PEP:Pyr PTS, periplasmatic, no gene assigned.
- L-glutamine [extracellular space] <=> L-glutamine [periplasm]. L-glutamine diffusion extracellular to periplasm, no gene assigned.
- ATP [cytosol] + L-glutamine [periplasm] + H2O [cytosol] => ADP [cytosol] + L-glutamine [cytosol] + H+ [cytosol] + phosphate [cytosol]. L-glutamine transport via ABC system, periplasmatic (EC 3.6.3.21), no gene assigned.
- L-glutamine [periplasm] + H+ [periplasm] <=> L-glutamine [cytosol] + H+ [cytosol]. L-glutamine reversible transport via proton symport, periplasmatic, no gene assigned.
- Galantamine Glucuronide [extracellular space] <=> Galantamine Glucuronide [periplasm]. Galantamine Glucuronide diffusion extracellular to periplasm, no gene assigned.
- Galantamine Glucuronide [periplasm] + H+ [periplasm] => Galantamine Glucuronide [cytosol] + H+ [cytosol]. Glucuronate transport in via proton symport Galantamine Glucuronide, periplasmatic, no gene assigned.
- Galantamine [cytosol] => Galantamine [periplasm]. beta-glucuronidase reaction product export Galantamine, periplasmatic, no gene assigned.
- Galantamine [extracellular space] <=> Galantamine [periplasm]. Galantamine diffusion extracellular to periplasm, no gene assigned.
- L-glutamate [extracellular space] <=> L-glutamate [periplasm]. L-glutamate diffusion extracellular to periplasm, no gene assigned.
- ATP [cytosol] + L-glutamate [periplasm] + H2O [cytosol] => ADP [cytosol] + L-glutamate [cytosol] + H+ [cytosol] + phosphate [cytosol]. L-glutamate transport via ABC system, periplasmatic (EC 3.6.3.21), no gene assigned.
- L-glutamate [periplasm] + H+ [periplasm] => L-glutamate [cytosol] + H+ [cytosol]. L-glutamate transport in via proton symport, periplasmatic, no gene assigned.
- L-glutamate [periplasm] + Sodium [periplasm] => L-glutamate [cytosol] + Sodium [cytosol]. Major Facilitator (Mfs) Tcdb:2.A.18.6.3, periplasmatic, no gene assigned.
- Glycyl-L-asparagine [extracellular space] <=> Glycyl-L-asparagine [periplasm]. Glycyl-L-asparagine diffusion extracellular to periplasm, no gene assigned.